# Cardiolipin Biosynthesis CL(15:0/18:1(11Z)/15:0/18:1(9Z)) (SMP0010939, PW011797)

Organism: Saccharomyces cerevisiae
Category: Metabolite Pathway / Metabolic

## Description
The biosynthesis of cardiolipin (CL) begins in the endoplasmic reticulum. Glycerone phosphate interacts with an NADPH resulting in the release of NADP and glycerol 3-phosphate. Glycerol 3-phosphate reacts with glycerol-3-phosphate O-acyltransferase resulting in the release of 1-acyl-sn-glycerol 3-phosphate (lysophosphatidic acid or LysoPA). The resulting compound reacts with an acyl-CoA via lysophosphatidate acyltransferase, resulting in the release of a phosphatidic acid (PA or 1,2-diacyl-sn-glycerol 3-phosphate). Phosphatidic acid is transported to the mitochondrial outer membrane. Once in, it gets transported into the mitochondrial inner membrane. The phosphatidic acid reacts with cytidine triphosphate through a phosphatidate cytidyltransferase resulting in the release of a CDP-diacylglycerol (CDP-DG). The resulting compound reacts with a glycerol 3-phosphate through a CDP-diacylglycerol-glycerol-3-phosphate 3-phosphatidyltransferase resulting in the release of cytidine monophosphate and phosphatidylglycerophosphate (PGP). PGP reacts with phosphatidylglycerophosphatase GEP4 resulting in the release of phosphatidylglycerol (PG). PG reacts with a CDP-DG through a cardiolipin synthase resulting in the release of CL and cytidine monophosphate. Cardiolipin remodelling begins with the removal of an acyl chain to form 1-monolysocardiolipin (1-MLCL) via the lipase Cld1p. This is followed by the enzyme Taz1p transferring an acyl chain from a phospholipid (e.g. phosphatidylcholine) to reform cardiolipin.

## Steps
1. Hydrogen Ion + Glycerone phosphate + NADPH => NADP + Glycerol 3-phosphate
2. (2E)-Hexadecenoyl-CoA + Glycerol 3-phosphate => Coenzyme A + 1-palmitoylglycerol 3-phosphate; enzyme: Glycerol-3-phosphate O-acyltransferase (GPT2, SCT1)
3. Palmityl-CoA + 1-palmitoylglycerol 3-phosphate => Coenzyme A + PA(15:0/18:1(11Z)); enzyme: oleoyl-CoA: lysophosphatidate acyltransferase (LOA1, ALE1, TGL4, SLC1, TGL5)
4. Transport: PA(15:0/18:1(11Z)) [Mitochondrial Outer Membrane] => PA(15:0/18:1(11Z)) [Inner Membrane]; transporter: Ups1/Mdm35p heterodimer (UPS1, MDM35)
5. Transport: PA(15:0/18:1(11Z)) [Endoplasmic Reticulum] => PA(15:0/18:1(11Z)) [Mitochondrial Outer Membrane]; transporter: ERMES COMPLEX (MMM1, MDM12, MDM10, MDM34)
6. Cytidine triphosphate + Hydrogen Ion + PA(15:0/18:1(11Z)) => Pyrophosphate + CDP-DG(15:0/18:1(11Z)); enzyme: Phosphatidate cytidylyltransferase (CDS1, TAM41); EC 2.7.7.41
7. Glycerol 3-phosphate + CDP-DG(15:0/18:1(11Z)) => Cytidine monophosphate + Hydrogen Ion + PGP(15:0/18:1(11Z)); enzyme: CDP-diacylglycerol--glycerol-3-phosphate 3-phosphatidyltransferase (PGS1); EC 2.7.8.5
8. Water + PGP(15:0/18:1(11Z)) => PG(15:0/18:1(11Z)) + Phosphate; enzyme: Phosphatidylglycerophosphatase GEP4, mitochondrial (GEP4); EC 3.1.3.27
9. CDP-DG(15:0/18:1(9Z)) + PG(15:0/18:1(11Z)) => Cytidine monophosphate + Hydrogen Ion + CL(15:0/18:1(11Z)/15:0/18:1(9Z)); enzyme: Cardiolipin synthase (CMP-forming) (CRD1); EC 2.7.8.41
10. CL(15:0/18:1(11Z)/15:0/18:1(9Z)) => CL(15:0/18:1(11Z)/15:0/18:1(9Z)) (the change is not specified)
11. CL(15:0/18:1(11Z)/15:0/18:1(9Z)) => 1-MLCL(0:0/16:0/16:0/16:0); enzyme: lipase Cldp1 (CENPK1137D_3078)
12. 1-MLCL(0:0/16:0/16:0/16:0) => 2-MLCL(16:0/16:0/16:0/0:0)
13. 2-MLCL(16:0/16:0/16:0/0:0) => 2-MLCL(16:0/16:0/16:0/0:0) (the change is not specified)
14. 2-MLCL(16:0/16:0/16:0/0:0) => CL(15:0/18:1(11Z)/15:0/18:1(9Z)); enzyme: transacylase Taz1p (CENPK1137D_1833)

## Proteins
Glycerol-3-phosphate O-acyltransferase 2 (GPT2, P36148); Glycerol-3-phosphate O-acyltransferase 1 (SCT1, P32784); acyl-CoA:lyso-phospholipid acyltransferase (ALE1, Q08548); Probable 1-acyl-sn-glycerol-3-phosphate acyltransferase (SLC1, P33333); Lipase 4 (TGL4, P36165); Lysophosphatidic acid:oleoyl-CoA acyltransferase 1 (LOA1, Q06508); Lipase 5 (TGL5, Q12043); CDP-diacylglycerol--glycerol-3-phosphate 3-phosphatidyltransferase (PGS1, P25578); Phosphatidate cytidylyltransferase, mitochondrial (TAM41, P53230); Phosphatidylglycerophosphatase GEP4, mitochondrial (GEP4, P38812); Protein UPS1, mitochondrial (UPS1, Q05776); Mitochondrial distribution and morphology protein 34 (MDM34, P53083); Phosphatidate cytidylyltransferase (CDS1, P38221); Mitochondrial distribution and morphology protein 35 (MDM35, O60200); Maintenance of mitochondrial morphology protein 1 (MMM1, P41800); Mitochondrial distribution and morphology protein 10 (MDM10, P18409); Mitochondrial distribution and morphology protein 12 (MDM12, Q92328); Cardiolipin synthase (CMP-forming) (CRD1, Q07560); lipase Cldp1 (CENPK1137D_3078, N1P9W4); transacylase Taz1p (CENPK1137D_1833, N1NWI7)

## Metabolites
(2E)-Hexadecenoyl-CoA; 1-MLCL(0:0/16:0/16:0/16:0); 1-palmitoylglycerol 3-phosphate; 2-MLCL(16:0/16:0/16:0/0:0); CDP-DG(15:0/18:1(11Z)); CDP-DG(15:0/18:1(9Z)); CL(15:0/18:1(11Z)/15:0/18:1(9Z)); Coenzyme A; Cytidine monophosphate; Cytidine triphosphate; Glycerol 3-phosphate; Glycerone phosphate; Hydrogen Ion; NADP; NADPH; PA(15:0/18:1(11Z)); PG(15:0/18:1(11Z)); PGP(15:0/18:1(11Z)); Palmityl-CoA; Phosphate; Pyrophosphate; Water

## References
PMID 8196651, PMID 7961476, PMID 15210723, PMID 7476212, PMID 8789261, PMID 9169874, PMID 11544256, PMID 8196765, PMID 24374639, PMID 7608137, PMID 1332308, PMID 8972579, PMID 8203164